One subsystem of GSMM_BcATCC14579_C6 (alexjouvett/GSMM_BcATCC14579_C6), a genome-scale metabolic model of an organism or community that the file does not name: 125 reactions and 16 genes.
The model file names no subsystems; reactions are grouped by the subsystem or pathway that their identifiers have in BiGG, VMH, KEGG or MetaCyc, so a group may be only a fragment of its pathway.

- 2-Acyl-sn-glycero-3-phosphoethanolamine (n-C14:0) + ATP + Tetradecanoate (n-C14:0) => AMP + Phosphatidylethanolamine (ditetradecanoyl, n-C14:0) + Diphosphate in the cytosol. 2-acyl-glycerophospho-ethanolamine acyltransferase (n-C14:0), no gene assigned.
- 2-Acyl-sn-glycero-3-phosphoethanolamine (n-C16:1) + ATP + Hexadecenoate (n-C16:1) => AMP + Phosphatidylethanolamine (dihexadec-9enoyl, n-C16:1) + Diphosphate in the cytosol. 2-acyl-glycerophospho-ethanolamine acyltransferase (n-C16:1), no gene assigned.
- 2-Acyl-sn-glycero-3-phosphoethanolamine (n-C18:1) + ATP + Octadecenoate (n-C18:1) => AMP + Phosphatidylethanolamine (dioctadec-11-enoyl, n-C18:1) + Diphosphate in the cytosol. 2-acyl-glycerophospho-ethanolamine acyltransferase (n-C18:1), no gene assigned.
- 2-Acyl-sn-glycero-3-phosphoglycerol (n-C14:0) + ATP + Tetradecanoate (n-C14:0) => AMP + Phosphatidylglycerol (ditetradecanoyl, n-C14:0) + Diphosphate in the cytosol. 2-acyl-glycerophospho-glycerol acyltransferase (n-C14:0), no gene assigned.
- 2-Acyl-sn-glycero-3-phosphoglycerol (n-C16:1) + ATP + Hexadecenoate (n-C16:1) => AMP + Phosphatidylglycerol (dihexadec-9-enoyl, n-C16:1) + Diphosphate in the cytosol. 2-acyl-glycerophospho-glycerol acyltransferase (n-C16:1), no gene assigned.
- 2-Acyl-sn-glycero-3-phosphoglycerol (n-C18:1) + ATP + Octadecenoate (n-C18:1) => AMP + Phosphatidylglycerol (dioctadec-11-enoyl, n-C18:1) + Diphosphate in the cytosol. 2-acyl-glycerophospho-glycerol acyltransferase (n-C18:1), no gene assigned.
- Dodecanoyl-ACP (n-C12:0ACP) + H+ + Phosphate => Acyl carrier protein + Dodecanoly-phosphate (n-C12:0) in the cytosol. Acyl-(acyl carrier protein):phosphate acyltransferase (C12:0), encoded by G_WP_000684092_1 or G_WP_000786062_1.
- Dodecanoly-phosphate (n-C12:0) + Glycerol 3-phosphate => 1-dodecanoyl-sn-glycerol 3-phosphate + H+ + Phosphate in the cytosol. Acyl-phosphate:glycerol-3-phosphate acyltransferase (C12:0), encoded by G_WP_000610870_1.
- 1-dodecanoyl-sn-glycerol 3-phosphate + Dodecanoyl-ACP (n-C12:0ACP) => Acyl carrier protein + 1,2-didodecanoyl-sn-glycerol 3-phosphate in the cytosol. 1-tetradecanoyl-sn-glycerol 3-phosphate O-acyltransferase (n-C12:0) (EC 2.3.1.51), encoded by G_WP_000616577_1.
- CTP + H+ + 1,2-didodecanoyl-sn-glycerol 3-phosphate => CDP-1,2-didodecanoylglycerol + Diphosphate in the cytosol. CDP-diacylglycerol synthetase (n-C12:0) (EC 2.7.7.41), encoded by G_WP_000545136_1.
- CDP-1,2-didodecanoylglycerol + Glycerol 3-phosphate => CMP + H+ + Phosphatidylglycerophosphate (didodecanoyl, n-C12:0) in the cytosol. Phosphatidylglycerol synthase (n-C12:0) (EC 2.7.8.5), no gene assigned.
- CDP-1,2-didodecanoylglycerol + L-Serine => CMP + H+ + Phosphatidylserine (didodecanoyl, n-C12:0) in the cytosol. Phosphatidylserine syntase (n-C12:0) (EC 2.7.8.8), encoded by G_WP_000285417_1.
- H+ + Phosphatidylserine (didodecanoyl, n-C12:0) => CO2 + Phosphatidylethanolamine (didodecanoyl, n-C12:0) in the cytosol. Phosphatidylserine decarboxylase (n-C12:0) (EC 4.1.1.65), no gene assigned.
- H+ + Myristoyl-ACP (n-C14:0ACP) + Phosphate => Acyl carrier protein + Tetradecanoyl-phosphate (n-C14:0) in the cytosol. Acyl-(acyl carrier protein):phosphate acyltransferase (C14:0), encoded by G_WP_000684092_1 or G_WP_000786062_1.
- Glycerol 3-phosphate + Tetradecanoyl-phosphate (n-C14:0) => 1-tetradecanoyl-sn-glycerol 3-phosphate + H+ + Phosphate in the cytosol. Acyl-phosphate:glycerol-3-phosphate acyltransferase (C14:0), encoded by G_WP_000610870_1.
- 1-tetradecanoyl-sn-glycerol 3-phosphate + Myristoyl-ACP (n-C14:0ACP) => Acyl carrier protein + 1,2-ditetradecanoyl-sn-glycerol 3-phosphate in the cytosol. 1-tetradecanoyl-sn-glycerol 3-phosphate O-acyltransferase (n-C14:0) (EC 2.3.1.51), encoded by G_WP_000616577_1.
- CTP + H+ + 1,2-ditetradecanoyl-sn-glycerol 3-phosphate => CDP-1,2-ditetradecanoylglycerol + Diphosphate in the cytosol. CDP-diacylglycerol synthetase (n-C14:0) (EC 2.7.7.41), encoded by G_WP_000545136_1.
- CDP-1,2-ditetradecanoylglycerol + Glycerol 3-phosphate => CMP + H+ + Phosphatidylglycerophosphate (ditetradecanoyl, n-C14:0) in the cytosol. Phosphatidylglycerol synthase (n-C14:0), no gene assigned.
- H2O + 1,2-ditetradecanoyl-sn-glycerol 3-phosphate => 1,2-Diacyl-sn-glycerol (ditetradecanoyl, n-C14:0) + Phosphate in the cytosol. Phosphatidate phosphatase (n-C14:0), no gene assigned.
- 1,2-Diacyl-sn-glycerol (ditetradecanoyl, n-C14:0) + ATP => ADP + H+ + 1,2-ditetradecanoyl-sn-glycerol 3-phosphate in the cytosol. Diacylglycerol kinase (n-C14:0), encoded by G_WP_000715468_1 or G_WP_000977679_1.
- H+ + Phosphate + Cis-tetradec-7-enoyl-[acyl-carrier protein] (n-C14:1) => Acyl carrier protein + Tetradecanoyl-phosphate (n-C14:1) in the cytosol. Acyl-(acyl carrier protein):phosphate acyltransferase (C14:1), encoded by G_WP_000684092_1 or G_WP_000786062_1.
- Glycerol 3-phosphate + Tetradecanoyl-phosphate (n-C14:1) => 1-tetradec-7-enoyl-sn-glycerol 3-phosphate + H+ + Phosphate in the cytosol. Acyl-phosphate:glycerol-3-phosphate acyltransferase (C14:1), encoded by G_WP_000610870_1.
- 1-tetradec-7-enoyl-sn-glycerol 3-phosphate + Cis-tetradec-7-enoyl-[acyl-carrier protein] (n-C14:1) => Acyl carrier protein + 1,2-ditetradec-7-enoyl-sn-glycerol 3-phosphate in the cytosol. 1-tetradec-7-enoyl-sn-glycerol 3-phosphate O-acyltransferase (n-C14:1) (EC 2.3.1.51), no gene assigned.
- CTP + H+ + 1,2-ditetradec-7-enoyl-sn-glycerol 3-phosphate => CDP-1,2-ditetradec-7-enoylglycerol + Diphosphate in the cytosol. CDP-diacylglycerol synthetase (n-C14:1) (EC 2.7.7.41), no gene assigned.
- CDP-1,2-ditetradec-7-enoylglycerol + Glycerol 3-phosphate => CMP + H+ + Phosphatidylglycerophosphate (ditetradec-7-enoyl, n-C14:1) in the cytosol. Phosphatidylglycerol synthase (n-C14:1), no gene assigned.
- H2O + 1,2-ditetradec-7-enoyl-sn-glycerol 3-phosphate => 1,2-Diacyl-sn-glycerol (ditetradec-7-enoyl, n-C14:1) + Phosphate in the cytosol. Phosphatidate phosphatase (n-C14:1), no gene assigned.
- 1,2-Diacyl-sn-glycerol (ditetradec-7-enoyl, n-C14:1) + ATP => ADP + H+ + 1,2-ditetradec-7-enoyl-sn-glycerol 3-phosphate in the cytosol. Diacylglycerol kinase (n-C14:1), encoded by G_WP_000977679_1.
- H+ + Palmitoyl-ACP (n-C16:0ACP) + Phosphate => Acyl carrier protein + Hexadecanoyl-phosphate (n-C16:0) in the cytosol. Acyl-(acyl carrier protein):phosphate acyltransferase (C16:0), encoded by G_WP_000684092_1 or G_WP_000786062_1.
- Glycerol 3-phosphate + Hexadecanoyl-phosphate (n-C16:0) => 1-hexadecanoyl-sn-glycerol 3-phosphate + H+ + Phosphate in the cytosol. Acyl-phosphate:glycerol-3-phosphate acyltransferase (C16:0), encoded by G_WP_000610870_1.
- 1-hexadecanoyl-sn-glycerol 3-phosphate + Palmitoyl-ACP (n-C16:0ACP) => Acyl carrier protein + 1,2-dihexadecanoyl-sn-glycerol 3-phosphate in the cytosol. 1-hexadecanoyl-sn-glycerol 3-phosphate O-acyltransferase (n-C16:0) (EC 2.3.1.51), encoded by G_WP_000616577_1.
- CTP + H+ + 1,2-dihexadecanoyl-sn-glycerol 3-phosphate => CDP-1,2-dihexadecanoylglycerol + Diphosphate in the cytosol. CDP-diacylglycerol synthetase (n-C16:0) (EC 2.7.7.41), encoded by G_WP_000545136_1.
- CDP-1,2-dihexadecanoylglycerol + Glycerol 3-phosphate => CMP + H+ + Phosphatidylglycerophosphate (dihexadecanoyl, n-C16:0) in the cytosol. Phosphatidylglycerol synthase (n-C16:0) (EC 2.7.8.5), no gene assigned.
- CDP-1,2-dihexadecanoylglycerol + L-Serine => CMP + H+ + Phosphatidylserine (dihexadecanoyl, n-C16:0) in the cytosol. Phosphatidylserine syntase (n-C16:0) (EC 2.7.8.8), encoded by G_WP_000285417_1.
- H+ + Phosphatidylserine (dihexadecanoyl, n-C16:0) => CO2 + Phosphatidylethanolamine (dihexadecanoyl, n-C16:0) in the cytosol. Phosphatidylserine decarboxylase (n-C16:0) (EC 4.1.1.65), no gene assigned.
- H2O + 1,2-dihexadecanoyl-sn-glycerol 3-phosphate => 1,2-Diacyl-sn-glycerol (dihexadecanoyl, n-C16:0) + Phosphate in the cytosol. Phosphatidate phosphatase (n-C16:0) (EC 3.1.3.4), no gene assigned.
- 1,2-Diacyl-sn-glycerol (dihexadecanoyl, n-C16:0) + ATP => ADP + H+ + 1,2-dihexadecanoyl-sn-glycerol 3-phosphate in the cytosol. Diacylglycerol kinase (n-C16:0) (EC 2.7.1.107), encoded by G_WP_000715468_1 or G_WP_000977679_1.
- H+ + Cis-hexadec-9-enoyl-[acyl-carrier protein] (n-C16:1) + Phosphate => Acyl carrier protein + Hexadecanoyl-phosphate (n-C16:1) in the cytosol. Acyl-(acyl carrier protein):phosphate acyltransferase (C16:1), encoded by G_WP_000684092_1 or G_WP_000786062_1.
- Glycerol 3-phosphate + Hexadecanoyl-phosphate (n-C16:1) => 1-hexadec-9-enoyl-sn-glycerol 3-phosphate + H+ + Phosphate in the cytosol. Acyl-phosphate:glycerol-3-phosphate acyltransferase (C16:1), encoded by G_WP_000610870_1.
- 1-hexadec-9-enoyl-sn-glycerol 3-phosphate + Cis-hexadec-9-enoyl-[acyl-carrier protein] (n-C16:1) => Acyl carrier protein + 1,2-dihexadec-9-enoyl-sn-glycerol 3-phosphate in the cytosol. 1-hexadec-7-enoyl-sn-glycerol 3-phosphate O-acyltransferase (n-C16:1) (EC 2.3.1.51), encoded by G_WP_000616577_1.
- CTP + H+ + 1,2-dihexadec-9-enoyl-sn-glycerol 3-phosphate => CDP-1,2-dihexadec-9-enoylglycerol + Diphosphate in the cytosol. CDP-diacylglycerol synthetase (n-C16:1) (EC 2.7.7.41), encoded by G_WP_000545136_1.
- CDP-1,2-dihexadec-9-enoylglycerol + Glycerol 3-phosphate => CMP + H+ + Phosphatidylglycerophosphate (dihexadec-9-enoyl, n-C16:1) in the cytosol. Phosphatidylglycerol synthase (n-C16:1) (EC 2.7.8.5), no gene assigned.
- H2O + 1,2-dihexadec-9-enoyl-sn-glycerol 3-phosphate => 1,2-Diacyl-sn-glycerol (dihexadec-9-enoyl, n-C16:1) + Phosphate in the cytosol. Phosphatidate phosphatase (n-C16:1), no gene assigned.
- 1,2-Diacyl-sn-glycerol (dihexadec-9-enoyl, n-C16:1) + ATP => ADP + H+ + 1,2-dihexadec-9-enoyl-sn-glycerol 3-phosphate in the cytosol. Diacylglycerol kinase (n-C16:1), encoded by G_WP_000715468_1 or G_WP_000977679_1.
- H+ + Octadecanoyl-ACP (n-C18:0ACP) + Phosphate => Acyl carrier protein + Octadecanoyl-phosphate (n-C18:0) in the cytosol. Acyl-(acyl carrier protein):phosphate acyltransferase (C18:0), encoded by G_WP_000684092_1 or G_WP_000786062_1.
- Glycerol 3-phosphate + Octadecanoyl-phosphate (n-C18:0) => 1-octadecanoyl-sn-glycerol 3-phosphate + H+ + Phosphate in the cytosol. Acyl-phosphate:glycerol-3-phosphate acyltransferase (C18:0), encoded by G_WP_000610870_1.
- 1-octadecanoyl-sn-glycerol 3-phosphate + Octadecanoyl-ACP (n-C18:0ACP) => Acyl carrier protein + 1,2-dioctadecanoyl-sn-glycerol 3-phosphate in the cytosol. 1-octadecanoyl-sn-glycerol 3-phosphate O-acyltransferase (n-C18:0) (EC 2.3.1.51), encoded by G_WP_000616577_1.
- CTP + H+ + 1,2-dioctadecanoyl-sn-glycerol 3-phosphate => CDP-1,2-dioctadecanoylglycerol + Diphosphate in the cytosol. CDP-diacylglycerol synthetase (n-C18:0) (EC 2.7.7.41), encoded by G_WP_000545136_1.
- CDP-1,2-dioctadecanoylglycerol + Glycerol 3-phosphate => CMP + H+ + Phosphatidylglycerophosphate (dioctadecanoyl, n-C18:0) in the cytosol. Phosphatidylglycerol synthase (n-C18:0) (EC 2.7.8.5), no gene assigned.
- CDP-1,2-dioctadecanoylglycerol + L-Serine => CMP + H+ + Phosphatidylserine (dioctadecanoyl, n-C18:0) in the cytosol. Phosphatidylserine syntase (n-C18:0) (EC 2.7.8.8), encoded by G_WP_000285417_1.
- H+ + Phosphatidylserine (dioctadecanoyl, n-C18:0) => CO2 + Phosphatidylethanolamine (dioctadecanoyl, n-C18:0) in the cytosol. Phosphatidylserine decarboxylase (n-C18:0) (EC 4.1.1.65), no gene assigned.
- H+ + Cis-octadec-11-enoyl-[acyl-carrier protein] (n-C18:1) + Phosphate => Acyl carrier protein + Octadecanoyl-phosphate (n-C18:1) in the cytosol. Acyl-(acyl carrier protein):phosphate acyltransferase (C18:1), encoded by G_WP_000684092_1 or G_WP_000786062_1.
- Glycerol 3-phosphate + Octadecanoyl-phosphate (n-C18:1) => 1-octadec-11-enoyl-sn-glycerol 3-phosphate + H+ + Phosphate in the cytosol. Acyl-phosphate:glycerol-3-phosphate acyltransferase (C18:1), encoded by G_WP_000610870_1.
- 1-octadec-11-enoyl-sn-glycerol 3-phosphate + Cis-octadec-11-enoyl-[acyl-carrier protein] (n-C18:1) => Acyl carrier protein + 1,2-dioctadec-11-enoyl-sn-glycerol 3-phosphate in the cytosol. 1-octadec-7-enoyl-sn-glycerol 3-phosphate O-acyltransferase (n-C18:1) (EC 2.3.1.51), encoded by G_WP_000616577_1.
- CTP + H+ + 1,2-dioctadec-11-enoyl-sn-glycerol 3-phosphate => CDP-1,2-dioctadec-11-enoylglycerol + Diphosphate in the cytosol. CDP-diacylglycerol synthetase (n-C18:1) (EC 2.7.7.41), encoded by G_WP_000545136_1.
- CDP-1,2-dioctadec-11-enoylglycerol + Glycerol 3-phosphate => CMP + H+ + Phosphatidylglycerophosphate (dioctadec-11-enoyl, n-C18:1) in the cytosol. Phosphatidylglycerol synthase (n-C18:1) (EC 2.7.8.5), no gene assigned.
- H2O + 1,2-dioctadec-11-enoyl-sn-glycerol 3-phosphate => 1,2-Diacyl-sn-glycerol (dioctadec-11-enoyl, n-C18:1) + Phosphate in the cytosol. Phosphatidate phosphatase (n-C18:1), no gene assigned.
- 1,2-Diacyl-sn-glycerol (dioctadec-11-enoyl, n-C18:1) + ATP => ADP + H+ + 1,2-dioctadec-11-enoyl-sn-glycerol 3-phosphate in the cytosol. Diacylglycerol kinase (n-C18:1), encoded by G_WP_000715468_1 or G_WP_000977679_1.
- 1,2-Diacyl-sn-glycerol (didodecanoyl, n-C12:0) + ATP => ADP + H+ + 1,2-didodecanoyl-sn-glycerol 3-phosphate in the cytosol. Diacylglycerol kinase (n-C12:0), encoded by G_WP_000715468_1 or G_WP_000977679_1.
- 1,2-Diacyl-sn-glycerol (dioctadecanoyl, n-C18:0) + ATP => ADP + H+ + 1,2-dioctadecanoyl-sn-glycerol 3-phosphate in the cytosol. Diacylglycerol kinase (n-C18:0), encoded by G_WP_000715468_1 or G_WP_000977679_1.
- Sn-Glycero-3-phosphocholine + H2O => Choline + Glycerol 3-phosphate + H+ in the cytosol. Glycerophosphodiester phosphodiesterase (Glycerophosphocholine) (EC 3.1.4.46), encoded by G_WP_000042779_1 or G_WP_001164717_1 or G_WP_001226340_1.
- Dodecanoyl-ACP (n-C12:0ACP) + Glycerol 3-phosphate => 1-dodecanoyl-sn-glycerol 3-phosphate + Acyl carrier protein in the cytosol. Glycerol-3-phosphate acyltransferase (C12:0) (EC 2.3.1.15), encoded by G_WP_000684092_1 or G_WP_000786062_1.
- Glycerol 3-phosphate + Myristoyl-ACP (n-C14:0ACP) => 1-tetradecanoyl-sn-glycerol 3-phosphate + Acyl carrier protein in the cytosol. Glycerol-3-phosphate acyltransferase (C14:0) (EC 2.3.1.15), encoded by G_WP_000684092_1 or G_WP_000786062_1.
- Glycerol 3-phosphate + Cis-tetradec-7-enoyl-[acyl-carrier protein] (n-C14:1) => 1-tetradec-7-enoyl-sn-glycerol 3-phosphate + Acyl carrier protein in the cytosol. Glycerol-3-phosphate acyltransferase (C14:1) (EC 2.3.1.15), encoded by G_WP_000786062_1.
- Glycerol 3-phosphate + Palmitoyl-ACP (n-C16:0ACP) => 1-hexadecanoyl-sn-glycerol 3-phosphate + Acyl carrier protein in the cytosol. Glycerol-3-phosphate acyltransferase (C16:0) (EC 2.3.1.15), encoded by G_WP_000258974_1 or G_WP_000684092_1 or G_WP_000786062_1.
- Glycerol 3-phosphate + Cis-hexadec-9-enoyl-[acyl-carrier protein] (n-C16:1) => 1-hexadec-9-enoyl-sn-glycerol 3-phosphate + Acyl carrier protein in the cytosol. Glycerol-3-phosphate acyltransferase (C16:1) (EC 2.3.1.15), encoded by G_WP_000258974_1 or G_WP_000684092_1 or G_WP_000786062_1.
- Glycerol 3-phosphate + Octadecanoyl-ACP (n-C18:0ACP) => 1-octadecanoyl-sn-glycerol 3-phosphate + Acyl carrier protein in the cytosol. Glycerol-3-phosphate acyltransferase (C18:0) (EC 2.3.1.15), encoded by G_WP_000258974_1 or G_WP_000684092_1 or G_WP_000786062_1.
- Glycerol 3-phosphate + Cis-octadec-11-enoyl-[acyl-carrier protein] (n-C18:1) => 1-octadec-11-enoyl-sn-glycerol 3-phosphate + Acyl carrier protein in the cytosol. Glycerol-3-phosphate acyltransferase (C18:1) (EC 2.3.1.15), encoded by G_WP_000258974_1 or G_WP_000684092_1 or G_WP_000786062_1.
- Glycerol 3-phosphate + NAD+ <=> Dihydroxyacetone phosphate + H+ + NADH in the cytosol. Glycerol-3-phosphate dehydrogenase (NAD) (EC 1.1.1.94), encoded by G_WP_000161763_1.
- Glycerol 3-phosphate + Menaquinone 7 => Dihydroxyacetone phosphate + Menaquinol 7 in the cytosol. Glycerol 3 phosphate dehydrogenase  menaquinone 7, encoded by G_WP_000672833_1.
- Glycerophosphoserine + H2O => Glycerol 3-phosphate + H+ + L-Serine in the cytosol. Glycerophosphodiester phosphodiesterase (Glycerophosphoserine) (EC 3.1.4.46), encoded by G_WP_000042779_1 or G_WP_001164717_1.
- Sn-Glycero-3-phospho-1-inositol + H2O => Glycerol 3-phosphate + H+ + Myo-Inositol in the cytosol. Glycerophosphodiester phosphodiesterase (Glycerophosphoinositol) (EC 3.1.4.44), encoded by G_WP_000042779_1 or G_WP_001164717_1.
- 2-tetradec-7-enoyl-sn-glycerol 3-phosphate + H2O => Glycerol 3-phosphate + 2 H+ + Tetradecenoate (n-C14:1) in the cytosol. Lysophospholipase L2 (2-acylglycerophosphotidate, n-C14:1) (EC 3.1.1.5), no gene assigned.
- 2-Acyl-sn-glycero-3-phosphoethanolamine (n-C14:1) + ATP + Tetradecenoate (n-C14:1) => AMP + Phosphatidylethanolamine (ditetradec-7-enoyl, n-C14:1) + Diphosphate in the cytosol. 2-acyl-glycerophospho-ethanolamine acyltransferase (n-C14:1), no gene assigned.
- 2-Acyl-sn-glycero-3-phosphoglycerol (n-C14:1) + ATP + Tetradecenoate (n-C14:1) => AMP + Phosphatidylglycerol (ditetradec-7-enoyl, n-C14:1) + Diphosphate in the cytosol. 2-acyl-glycerophospho-glycerol acyltransferase (n-C14:1), no gene assigned.
- 2-Acyl-sn-glycero-3-phosphoethanolamine (n-C16:0) + H2O => Sn-Glycero-3-phosphoethanolamine + H+ + Hexadecanoate (n-C16:0) in the cytosol. Lysophospholipase L2 (2-acylglycerophosphoethanolamine, n-C16:0) (EC 3.1.1.5), encoded by G_WP_000267410_1.
- Sn-Glycero-3-phosphoethanolamine + H2O => Ethanolamine + Glycerol 3-phosphate + H+ in the cytosol. Glycerophosphodiester phosphodiesterase (Glycerophosphoethanolamine) (EC 3.1.4.46), encoded by G_WP_000042779_1 or G_WP_001164717_1 or G_WP_001226340_1.
- 2-Acyl-sn-glycero-3-phosphoglycerol (n-C16:0) + ATP + Hexadecanoate (n-C16:0) => AMP + Phosphatidylglycerol (dihexadecanoyl, n-C16:0) + Diphosphate in the cytosol. 2-acyl-glycerophospho-glycerol acyltransferase (n-C16:0), no gene assigned.
- 2-Acyl-sn-glycero-3-phosphoethanolamine (n-C18:0) + H2O => Sn-Glycero-3-phosphoethanolamine + H+ + Octadecanoate (n-C18:0) in the cytosol. Lysophospholipase L2 (2-acylglycerophosphoethanolamine, n-C18:0) (EC 3.1.1.5), encoded by G_WP_000267410_1.
- 2-Acyl-sn-glycero-3-phosphoglycerol (n-C18:0) + ATP + Octadecanoate (n-C18:0) => AMP + Phosphatidylglycerol (dioctadecanoyl, n-C18:0) + Diphosphate in the cytosol. 2-acyl-glycerophospho-glycerol acyltransferase (n-C18:0), no gene assigned.
- 2-Acyl-sn-glycero-3-phosphoglycerol (n-C12:0) + H2O => Dodecanoate (n-C12:0) + Glycerophosphoglycerol + H+ in the cytosol. Lysophospholipase L2 (2-acylglycerophosphoglycerol, n-C12:0), no gene assigned.
- 2-Acyl-sn-glycero-3-phosphoglycerol (n-C12:0) + ATP + Dodecanoate (n-C12:0) => AMP + Phosphatidylglycerol (didodecanoyl, n-C12:0) + Diphosphate in the cytosol. 2-acyl-glycerophospho-glycerol acyltransferase (n-C12:0), no gene assigned.
- Glycerophosphoglycerol + H2O => Glycerol + Glycerol 3-phosphate + H+ in the cytosol. Glycerophosphodiester phosphodiesterase (Glycerophosphoglycerol) (EC 3.1.4.46), encoded by G_WP_000042779_1 or G_WP_001164717_1 or G_WP_001226340_1.
- 2-Acyl-sn-glycero-3-phosphoglycerol (n-C14:1) + H2O => Glycerophosphoglycerol + H+ + Tetradecenoate (n-C14:1) in the cytosol. Lysophospholipase L2 (2-acylglycerophosphoglycerol, n-C14:1), no gene assigned.
- 2-Acyl-sn-glycero-3-phosphoglycerol (n-C18:0) + H2O => Glycerophosphoglycerol + H+ + Octadecanoate (n-C18:0) in the cytosol. Lysophospholipase L2 (2-acylglycerophosphoglycerol, n-C18:0), no gene assigned.
- H2O + 1,2-didodecanoyl-sn-glycerol 3-phosphate => 1,2-Diacyl-sn-glycerol (didodecanoyl, n-C12:0) + Phosphate in the periplasm. Phosphatidate phosphatase (periplasmic, n-C12:0), no gene assigned.
- H2O + 1,2-dioctadecanoyl-sn-glycerol 3-phosphate => 1,2-Diacyl-sn-glycerol (dioctadecanoyl, n-C18:0) + Phosphate in the periplasm. Phosphatidate phosphatase (periplasmic, n-C18:0), no gene assigned.
- H2O + Phosphatidylglycerophosphate (didodecanoyl, n-C12:0) => Phosphatidylglycerol (didodecanoyl, n-C12:0) + Phosphate in the periplasm. Phosphatidylglycerol phosphate phosphatase (periplasm, n-C14:0) (EC 3.1.3.27), no gene assigned.
- H2O + Phosphatidylglycerol (didodecanoyl, n-C12:0) => 2-Acyl-sn-glycero-3-phosphoglycerol (n-C12:0) + Dodecanoate (n-C12:0) + H+ in the periplasm. Phospholipase A1 (phosphatidylglycerol, n-C12:0) (periplasm), no gene assigned.
- H2O + Phosphatidylglycerophosphate (ditetradecanoyl, n-C14:0) => Phosphatidylglycerol (ditetradecanoyl, n-C14:0) + Phosphate in the periplasm. Phosphatidylglycerol phosphate phosphatase (periplasm, n-C14:0), no gene assigned.
- H2O + Phosphatidylglycerol (ditetradecanoyl, n-C14:0) => 2-Acyl-sn-glycero-3-phosphoglycerol (n-C14:0) + H+ + Tetradecanoate (n-C14:0) in the periplasm. Phospholipase A1 (phosphatidylglycerol, n-C14:0) (periplasm), no gene assigned.
- H2O + Phosphatidylglycerol (ditetradecanoyl, n-C14:0) => 1-Acyl-sn-glycero-3-phosphoglycerol (n-C14:0) + H+ + Tetradecanoate (n-C14:0) in the periplasm. Phospholipase A2 (phosphatidylglycerol, n-C14:0) (periplasm), no gene assigned.
- 1-Acyl-sn-glycero-3-phosphoglycerol (n-C14:0) + H2O => Glycerophosphoglycerol + H+ + Tetradecanoate (n-C14:0) in the periplasm. Lysophospholipase L1 (2-acylglycerophosphoglycerol, n-C14:0) (periplasm), encoded by G_WP_000855217_1.
- H2O + Phosphatidylglycerophosphate (ditetradec-7-enoyl, n-C14:1) => Phosphatidylglycerol (ditetradec-7-enoyl, n-C14:1) + Phosphate in the periplasm. Phosphatidylglycerol phosphate phosphatase (periplasm, n-C14:1), no gene assigned.
- H2O + Phosphatidylglycerol (ditetradec-7-enoyl, n-C14:1) => 2-Acyl-sn-glycero-3-phosphoglycerol (n-C14:1) + H+ + Tetradecenoate (n-C14:1) in the periplasm. Phospholipase A1 (phosphatidylglycerol, n-C14:1) (periplasm), no gene assigned.
- H2O + Phosphatidylglycerophosphate (dihexadecanoyl, n-C16:0) => Phosphatidylglycerol (dihexadecanoyl, n-C16:0) + Phosphate in the periplasm. Phosphatidylglycerol phosphate phosphatase (periplasm, n-C16:0) (EC 3.1.3.27), no gene assigned.
- H2O + Phosphatidylglycerol (dihexadecanoyl, n-C16:0) => 2-Acyl-sn-glycero-3-phosphoglycerol (n-C16:0) + H+ + Hexadecanoate (n-C16:0) in the periplasm. Phospholipase A1 (phosphatidylglycerol, n-C16:0) (periplasm), no gene assigned.
- H2O + Phosphatidylglycerol (dihexadecanoyl, n-C16:0) => 1-Acyl-sn-glycero-3-phosphoglycerol (n-C16:0) + H+ + Hexadecanoate (n-C16:0) in the periplasm. Phospholipase A2 (phosphatidylglycerol, n-C16:0) (periplasm), no gene assigned.
- 1-Acyl-sn-glycero-3-phosphoglycerol (n-C16:0) + H2O => Glycerophosphoglycerol + H+ + Hexadecanoate (n-C16:0) in the periplasm. Lysophospholipase L1 (2-acylglycerophosphoglycerol, n-C16:0) (periplasm), encoded by G_WP_000855217_1.
- H2O + Phosphatidylglycerophosphate (dihexadec-9-enoyl, n-C16:1) => Phosphatidylglycerol (dihexadec-9-enoyl, n-C16:1) + Phosphate in the periplasm. Phosphatidylglycerol phosphate phosphatase (periplasm, n-C16:1) (EC 3.1.3.27), no gene assigned.
- H2O + Phosphatidylglycerol (dihexadec-9-enoyl, n-C16:1) => 2-Acyl-sn-glycero-3-phosphoglycerol (n-C16:1) + H+ + Hexadecenoate (n-C16:1) in the periplasm. Phospholipase A1 (phosphatidylglycerol, n-C16:1) (periplasm), no gene assigned.
- H2O + Phosphatidylglycerol (dihexadec-9-enoyl, n-C16:1) => 1-Acyl-sn-glycero-3-phosphoglycerol (n-C16:1) + H+ + Hexadecenoate (n-C16:1) in the periplasm. Phospholipase A2 (phosphatidylglycerol, n-C16:1) (periplasm), no gene assigned.
- 1-Acyl-sn-glycero-3-phosphoglycerol (n-C16:1) + H2O => Glycerophosphoglycerol + H+ + Hexadecenoate (n-C16:1) in the periplasm. Lysophospholipase L1 (2-acylglycerophosphoglycerol, n-C16:1) (periplasm), encoded by G_WP_000855217_1.
- H2O + Phosphatidylglycerophosphate (dioctadecanoyl, n-C18:0) => Phosphatidylglycerol (dioctadecanoyl, n-C18:0) + Phosphate in the periplasm. Phosphatidylglycerol phosphate phosphatase (periplasm, n-C18:0) (EC 3.1.3.27), no gene assigned.
- H2O + Phosphatidylglycerol (dioctadecanoyl, n-C18:0) => 2-Acyl-sn-glycero-3-phosphoglycerol (n-C18:0) + H+ + Octadecanoate (n-C18:0) in the periplasm. Phospholipase A1 (phosphatidylglycerol, n-C18:0) (periplasm), no gene assigned.
- H2O + Phosphatidylglycerophosphate (dioctadec-11-enoyl, n-C18:1) => Phosphatidylglycerol (dioctadec-11-enoyl, n-C18:1) + Phosphate in the periplasm. Phosphatidylglycerol phosphate phosphatase (periplasm, n-C18:1) (EC 3.1.3.27), no gene assigned.
- H2O + Phosphatidylglycerol (dioctadec-11-enoyl, n-C18:1) => 2-Acyl-sn-glycero-3-phosphoglycerol (n-C18:1) + H+ + Octadecenoate (n-C18:1) in the periplasm. Phospholipase A1 (phosphatidylglycerol, n-C18:1) (periplasm), no gene assigned.
- H2O + Phosphatidylglycerol (dioctadec-11-enoyl, n-C18:1) => 1-Acyl-sn-glycero-3-phosphoglycerol (n-C18:1) + H+ + Octadecenoate (n-C18:1) in the periplasm. Phospholipase A2 (phosphatidylglycerol, n-C18:1) (periplasm), no gene assigned.
- 1-Acyl-sn-glycero-3-phosphoglycerol (n-C18:1) + H2O => Glycerophosphoglycerol + H+ + Octadecenoate (n-C18:1) in the periplasm. Lysophospholipase L1 (2-acylglycerophosphoglycerol, n-C18:1) (periplasm), encoded by G_WP_000855217_1.
- H2O + 1,2-ditetradec-7-enoyl-sn-glycerol 3-phosphate => 2-tetradec-7-enoyl-sn-glycerol 3-phosphate + Tetradecenoate (n-C14:1) in the periplasm. Phospholipase A1 (phosphatidate, n-C14:1) (periplasm) (EC 3.1.1.32), no gene assigned.
- H2O + Phosphatidylethanolamine (ditetradecanoyl, n-C14:0) => 2-Acyl-sn-glycero-3-phosphoethanolamine (n-C14:0) + H+ + Tetradecanoate (n-C14:0) in the periplasm. Phospholipase A1 (phosphatidylethanolamine, n-C14:0) (periplasm), no gene assigned.
- H2O + Phosphatidylethanolamine (ditetradec-7-enoyl, n-C14:1) => 2-Acyl-sn-glycero-3-phosphoethanolamine (n-C14:1) + H+ + Tetradecenoate (n-C14:1) in the periplasm. Phospholipase A1 (phosphatidylethanolamine, n-C14:1) (periplasm), no gene assigned.
- H2O + Phosphatidylethanolamine (dihexadecanoyl, n-C16:0) => 2-Acyl-sn-glycero-3-phosphoethanolamine (n-C16:0) + H+ + Hexadecanoate (n-C16:0) in the periplasm. Phospholipase A1 (phosphatidylethanolamine, n-C16:0) (periplasm) (EC 3.1.1.32), no gene assigned.
- H2O + Phosphatidylethanolamine (dihexadec-9enoyl, n-C16:1) => 2-Acyl-sn-glycero-3-phosphoethanolamine (n-C16:1) + H+ + Hexadecenoate (n-C16:1) in the periplasm. Phospholipase A1 (phosphatidylethanolamine, n-C16:1) (periplasm), no gene assigned.
- H2O + Phosphatidylethanolamine (dioctadecanoyl, n-C18:0) => 2-Acyl-sn-glycero-3-phosphoethanolamine (n-C18:0) + H+ + Octadecanoate (n-C18:0) in the periplasm. Phospholipase A1 (phosphatidylethanolamine, n-C18:0) (periplasm) (EC 3.1.1.32), no gene assigned.
- H2O + Phosphatidylethanolamine (dioctadec-11-enoyl, n-C18:1) => 2-Acyl-sn-glycero-3-phosphoethanolamine (n-C18:1) + H+ + Octadecenoate (n-C18:1) in the periplasm. Phospholipase A1 (phosphatidylethanolamine, n-C18:1) (periplasm), no gene assigned.
- H2O + 1,2-ditetradecanoyl-sn-glycerol 3-phosphate => 1-tetradecanoyl-sn-glycerol 3-phosphate + H+ + Tetradecanoate (n-C14:0) in the periplasm. Phospholipase A2 (phosphatidate, n-C14:0) (periplasm) (EC 3.1.1.4), no gene assigned.
- 1-tetradecanoyl-sn-glycerol 3-phosphate + H2O => Glycerol 3-phosphate + H+ + Tetradecanoate (n-C14:0) in the periplasm. Lysophospholipase L1 (2-acylglycerophosphotidate, n-C14:0) (periplasm) (EC 3.1.1.5), encoded by G_WP_000855217_1.
- H2O + 1,2-dihexadecanoyl-sn-glycerol 3-phosphate => 1-hexadecanoyl-sn-glycerol 3-phosphate + H+ + Hexadecanoate (n-C16:0) in the periplasm. Phospholipase A2 (phosphatidate, n-C16:0) (periplasm) (EC 3.1.1.4), no gene assigned.
- 1-hexadecanoyl-sn-glycerol 3-phosphate + H2O => Glycerol 3-phosphate + H+ + Hexadecanoate (n-C16:0) in the periplasm. Lysophospholipase L1 (2-acylglycerophosphotidate, n-C16:0) (periplasm) (EC 3.1.1.5), encoded by G_WP_000855217_1.
- H2O + 1,2-dihexadec-9-enoyl-sn-glycerol 3-phosphate => 1-hexadec-9-enoyl-sn-glycerol 3-phosphate + H+ + Hexadecenoate (n-C16:1) in the periplasm. Phospholipase A2 (phosphatidate, n-C16:1) (periplasm), no gene assigned.
- 1-hexadec-9-enoyl-sn-glycerol 3-phosphate + H2O => Glycerol 3-phosphate + H+ + Hexadecenoate (n-C16:1) in the periplasm. Lysophospholipase L1 (2-acylglycerophosphotidate, n-C16:1) (periplasm), encoded by G_WP_000855217_1.
- H2O + 1,2-dioctadec-11-enoyl-sn-glycerol 3-phosphate => 1-octadec-11-enoyl-sn-glycerol 3-phosphate + H+ + Octadecenoate (n-C18:1) in the periplasm. Phospholipase A2 (phosphatidate, n-C18:1) (periplasm), no gene assigned.
- 1-octadec-11-enoyl-sn-glycerol 3-phosphate + H2O => Glycerol 3-phosphate + H+ + Octadecenoate (n-C18:1) in the periplasm. Lysophospholipase L1 (2-acylglycerophosphotidate, n-C18:1) (periplasm), encoded by G_WP_000855217_1.
- H2O + Phosphatidylethanolamine (didodecanoyl, n-C12:0) => 1-Acyl-sn-glycero-3-phosphoethanolamine (n-C12:0) + Dodecanoate (n-C12:0) + H+ in the periplasm. Phospholipase A2 (phosphatidylethanolamine, n-C12:0) (periplasm), no gene assigned.
- 1-Acyl-sn-glycero-3-phosphoethanolamine (n-C12:0) + H2O => Dodecanoate (n-C12:0) + Sn-Glycero-3-phosphoethanolamine + H+ in the periplasm. Lysophospholipase L1 (2-acylglycerophosphoethanolamine, n-C12:0) (periplasm), encoded by G_WP_000855217_1.

Subsystem: Glycerophospholipid metabolism